blankName (saracardoso/Metabolic_Models): Phosphatidylinositol phosphate metabolism
Organism: Homo sapiens
8 reactions and 9 genes.

1. Phosphatidylinositol-3,4-Bisphosphate 4-Phosphatase, EC 3.1.3.66
   H2O + phosphatidylinositol-4,5-bisphosphate ⇌ 1-phosphatidyl-1D-myo-inositol-5-phosphate + Pi  (nucleus)
   Evidence: PMID 11756679, 7556092, 7567999, 9295334, 9356448
   MetaNetX MNXR102717

2. Phosphatidylinositol-3,4,5-Trisphosphate 3-Phosphatase, EC 3.1.3.67
   1-phosphatidyl-1D-myo-inositol-5-phosphate + H2O → PI pool + Pi  (nucleus)
   Evidence: PMID 7556092, 9367831
   MetaNetX MNXR103512 Closed in the default model.

3. Phospholipase D, EC 3.1.4.4
   H2O + PI pool → H+ + inositol + phosphatidate-LD-PI pool  (cytosol)
   Genes: PLD2
   Evidence: PMID 3135804
   MetaNetX MNXR103861 Closed in the default model.

4. Phospholipase D, EC 3.1.4.4
   H2O + PI pool → H+ + inositol + phosphatidate-LD-PI pool  (endoplasmic reticulum)
   Genes: PLD1
   Evidence: PMID 3135804
   MetaNetX MNXR103861 Closed in the default model.

5. Phosphatidylinositol-3,4-Bisphosphate 4-Phosphatase, EC 3.1.3.66
   H2O + phosphatidylinositol-4,5-bisphosphate ⇌ Pi + 1-phosphatidyl-1D-myo-inositol-5-phosphate  (mitochondria)
   Genes: OXSM
   Evidence: PMID 11756679, 7556092, 7567999, 9295334, 9356448
   MetaNetX MNXR102717

6. 1-Phosphatidylinositol 4-Kinase, EC 2.7.1.67
   ATP + 1-phosphatidyl-1D-myo-inositol-5-phosphate → ADP + H+ + phosphatidylinositol-4,5-bisphosphate  (mitochondria)
   Genes: PI4KB or PI4KA
   Evidence: PMID 10358929, 11493657, 7961848, 9211928
   MetaNetX MNXR102819

7. 1-Phosphatidylinositol-4-Phosphate 5-Kinase, EC 2.7.1.68
   ATP + phosphatidylinositol-3,5-bisphosphate → ADP + H+ + phosphatidylinositol-3,4,5-trisphosphate  (endoplasmic reticulum)
   Genes: PIP4K2A or PIP4K2C or PIP4K2B
   Evidence: PMID 10231032, 10358929, 11493657, 9211928
   MetaNetX MNXR103589

8. Phosphatidylinositol-3,4,5-Trisphosphate 3-Phosphatase, EC 3.1.3.67
   H2O + phosphatidylinositol-3,4,5-trisphosphate ⇌ phosphatidylinositol-3,5-bisphosphate + Pi  (endoplasmic reticulum)
   Genes: TPTE2
   Evidence: PMID 7556092
   MetaNetX MNXR103860

Genes: OXSM, PIP4K2A, PIP4K2C, PIP4K2B, PI4KB, PI4KA, TPTE2, PLD2, PLD1